Glycerolipid metabolism in an organism or community that the file does not name
Subsystem of . (ModelSEED/MicrobiomeNotebooks), a genome-scale metabolic model of an organism or community that the file does not name. It holds 3 reactions and 5 genes.
The model file names no subsystems; reactions are grouped by the subsystem or pathway that their identifiers have in BiGG, VMH, KEGG or MetaCyc, so a group may be only a fragment of its pathway.

1. ATP:glycerol 3-phosphotransferase (rxn00615_c0), EC 2.7.1.30
   ATP + Glycerol -> ADP + H+ + Glycerol-3-phosphate  (cytosol)
   Genes: OHCFJE_10315

2. Glycerol:NAD+ oxidoreductase (rxn00763_c0), EC 1.1.1.-, 1.1.1.1, 1.1.1.21
   NAD + Glycerol <-> NADH + H+ + D-Glyceraldehyde  (cytosol)
   Genes: OHCFJE_01830 or OHCFJE_08295 or OHCFJE_18895

3. D-Glyceraldehyde:NAD+ oxidoreductase (rxn01286_c0), EC 1.2.1.3
   H2O + NAD + D-Glyceraldehyde -> NADH + 2 H+ + Glycerate  (cytosol)
   Genes: OHCFJE_03085

Genes: OHCFJE_10315, OHCFJE_01830, OHCFJE_08295, OHCFJE_18895, OHCFJE_03085